AGORA2 Rothia mucilaginosa NUM Rm6536: genome-scale metabolic model of Rothia mucilaginosa NUM Rm6536 (version 2.01)
AGORA2 reconstructs the metabolism of human-associated microbes: drafts from KBase/ModelSEED refined with the DEMETER pipeline (Heinken et al. 2023, PMID 36658342).

The model has 899 reactions, 858 metabolites and 503 genes. Metabolites by compartment: cytosol 750, extracellular space 108.

Subsystems (reactions, genes):
- Transport, extracellular: 120, 72
- Exchange/demand reaction: 119, 102
- Fatty acid synthesis: 101, 7
- Glycerophospholipid metabolism: 79, 10
- Cell wall biosynthesis: 35, 13
- Nucleotide interconversion: 31, 18
- Glycolysis/gluconeogenesis: 30, 26
- Valine, leucine, and isoleucine metabolism: 25, 15
- Folate metabolism: 20, 13
- Methionine and cysteine metabolism: 19, 14
- Ubiquinone and other terpenoid-quinone biosynthesis: 19, 5
- Peptide metabolism: 18, 5
- Terpenoid backbone biosynthesis: 15, 8
- Citric acid cycle: 14, 10
- Pentose phosphate pathway: 14, 15
- Reactions with no subsystem: 13, 18
- Purine synthesis: 11, 12
- Glycine, serine, alanine, and threonine metabolism: 11, 11
- Starch and sucrose metabolism: 11, 4
- Pyruvate metabolism: 10, 8
- Vitamin B12 metabolism: 10, 2
- CoA synthesis: 10, 9
- Phenylalanine metabolism: 10, 11
- Aminosugar metabolism: 9, 7
- Vitamin B2 metabolism: 9, 7
- Pyrimidine synthesis: 9, 13
- Heme synthesis: 9, 9
- Thiamine metabolism: 9, 9
- Arginine and proline metabolism: 8, 6
- Tryptophan metabolism: 8, 6
- NAD metabolism: 7, 5
- Fructose and mannose metabolism: 6, 5
- Glutamate metabolism: 6, 6
- Butanoate metabolism: 5, 3
- Lysine metabolism: 5, 4
- Propanoate metabolism: 4, 6
- Urea cycle: 4, 2
- Nucleotide salvage pathway: 4, 4
- Galactose metabolism: 4, 4
- Histidine metabolism: 4, 4
- Vitamin B6 metabolism: 3, 4
- Alanine and aspartate metabolism: 3, 3
- Tetrahydrobiopterin metabolism: 3, 2
- Cholesterol metabolism: 3, 2
- Tyrosine metabolism: 3, 4
- Nitrogen metabolism: 3, 2
- Purine catabolism: 2, 3
- Fatty acid oxidation: 2, 3
- Glutathione metabolism: 2, 5
- Nucleotide sugar metabolism: 2, 2
- tRNA Charging: 2, 2
- Plant polysaccharide degradation: 2, 3
- ROS detoxification: 2, 3
- Unassigned: 2, 1
- Pentose and glucuronate interconversions: 1, 1
- Biotin metabolism: 1, 2
- Pyrimidine catabolism: 1, 1
- Miscellaneous: 1, 1
- Biosynthesis of siderophore group nonribosomal peptides: 1, 1
- Oxidative phosphorylation: 1, 1
- Lipoate metabolism: 1, 1
- Lipopolysaccharide biosynthesis: 1, 1
- Others: 1, 1
- Sulfur metabolism: 1, 1